KBase model GCF_000145615.1: Histidine metabolism
Organism: Thermoanaerobacterium thermosaccharolyticum DSM 571
11 reactions and 11 genes.
The model file names no subsystems; reactions are grouped by the subsystem or pathway that their identifiers have in BiGG, VMH, KEGG or MetaCyc, so a group may be only a fragment of its pathway.

1. 5-Amino-2-oxopentanoate:2-oxoglutarate aminotransferase (rxn02320_c0), EC 2.6.1.9
   2-Oxoglutarate + L-histidinol-phosphate <=> L-Glutamate + imidazole acetol-phosphate  (cytosol)
   Genes: hisC [TTHE_RS02850]
   KEGG R03243

2. 5-Formiminotetrahydrofolate:L-glutamate N-formiminotransferase (rxn01641_c0), EC 2.1.2.5
   L-Glutamate + 5-Formiminotetrahydrofolate <=> Tetrahydrofolate + N-Formimino-L-glutamate  (cytosol)
   Genes: ftcD [TTHE_RS11185]
   KEGG R02287

3. 1-(5-phospho-D-ribosyl)-ATP:diphosphate phospho-alpha-D-ribosyl-transferase (rxn00789_c0), EC 2.4.2.17
   ATP + PRPP => PPi + H+ + Phosphoribosyl-ATP  (cytosol)
   Genes: hisG [TTHE_RS02840] or hisZ [TTHE_RS02835]
   KEGG R01071

4. Phosphoribosyl-ATP pyrophosphohydrolase (rxn02834_c0), EC 3.6.1.31
   H2O + Phosphoribosyl-ATP => PPi + 2 H+ + Phosphoribosyl-AMP  (cytosol)
   Genes: hisIE [TTHE_RS02875]
   KEGG R04035

5. 1-(5-phospho-D-ribosyl)-AMP 1,6-hydrolase (rxn02835_c0), EC 3.5.4.19
   H2O + Phosphoribosyl-AMP <=> phosphoribosylformiminoaicar-phosphate  (cytosol)
   Genes: hisIE [TTHE_RS02875]
   KEGG R04037

6. N-(5'-Phospho-D-ribosylformimino)-5-amino-1- (5''-phospho-D-ribosyl)-4-imidazolecarboxamide ketol-isomerase (rxn03175_c0), EC 5.3.1.16
   H+ + phosphoribosylformiminoaicar-phosphate <=> phosphoribulosylformimino-AICAR-phosphate  (cytosol)
   Genes: hisA [TTHE_RS02865]
   KEGG R04640

7. Imidazole-glycerol-3-phosphate synthase (rxn03135_c0), EC 2.4.2.-, 4.1.3.-, 4.3.2.10
   L-Glutamine + phosphoribulosylformimino-AICAR-phosphate => L-Glutamate + 2 H+ + D-erythro-imidazol-glycerol-phosphate + AICAR  (cytosol)
   Genes: hisH [TTHE_RS02860] and hisF [TTHE_RS02870]
   KEGG R04558

8. D-erythro-1-(Imidazol-4-yl)glycerol 3-phosphate hydro-lyase (rxn02473_c0), EC 4.2.1.19
   D-erythro-imidazol-glycerol-phosphate => H2O + imidazole acetol-phosphate  (cytosol)
   Genes: hisB [TTHE_RS02855]
   KEGG R03457

9. L-Histidinol-phosphate phosphohydrolase (rxn02160_c0), EC 3.1.3.15
   H2O + L-histidinol-phosphate => Phosphate + L-Histidinol  (cytosol)
   Genes: TTHE_RS12845
   KEGG R03013

10. L-Histidinol:NAD+ oxidoreductase (rxn02159_c0), EC 1.1.1.23
   NAD + L-Histidinol <=> NADH + H+ + L-Histidinal  (cytosol)
   Genes: hisD [TTHE_RS02845]
   KEGG R03012

11. L-Histidinal:NAD+ oxidoreductase (rxn00863_c0), EC 1.1.1.23
   H2O + NAD + L-Histidinal => NADH + 2 H+ + L-Histidine  (cytosol)
   Genes: hisD [TTHE_RS02845]
   KEGG R01163

Genes: hisC, hisG, hisZ, TTHE_RS12845, hisD, hisIE, hisA, hisH, hisF, hisB, ftcD